SRR9206269.asm1 (Gibbons-Lab/2021_microbiome_course_data): Citric Acid Cycle
Organism: an organism or community that the file does not name
12 reactions and 12 genes.
The model file names no subsystems; reactions are grouped by the subsystem or pathway that their identifiers have in BiGG, VMH, KEGG or MetaCyc, so a group may be only a fragment of its pathway.

1. Aconitate hydratase (ACONT), EC 4.2.1.3
   Citrate ⇌ Isocitrate  (cytosol)
   Genes: k141_39_27 or (k141_39_26 and k141_39_27)
   Rhea 10336, 10337; KEGG R01324; MetaNetX MNXR95384

2. Aconitase (half-reaction B, Isocitrate hydro-lyase) (ACONTb), EC 4.2.1.3
   Cis-Aconitate + H2O ⇌ Isocitrate  (cytosol)
   Genes: k141_39_27
   Rhea 22144, 22145; KEGG R01900; MetaNetX MNXR95387

3. Isocitrate dehydrogenase (NADP) (ICDHyr), EC 1.1.1.42
   Isocitrate + NADP+ ⇌ 2-Oxoglutarate + CO2 + NADPH  (cytosol)
   Genes: k141_39_29
   Rhea 19629, 19630; KEGG R00267; MetaNetX MNXR100781

4. 2-Oxogluterate dehydrogenase (AKGDH), EC 1.2.1.52, 1.2.4.2, 1.8.1.4, 2.3.1.61
   2-Oxoglutarate + CoA + NAD+ → CO2 + NADH + Succinyl-CoA  (cytosol)
   Genes: k141_10_1 or k141_71_172 or (k141_10_1 and k141_71_172)
   Rhea 27786, 27787; KEGG R08549; MetaNetX MNXR95655

5. MNXR84838 (KGD2)
   2-Oxoglutarate + CoA + 2 Oxidized ferredoxin → CO2 + 2 Reduced ferredoxin + H+ + Succinyl-CoA  (cytosol)
   Genes: k141_69_156 and k141_69_157

6. Aconitase (half-reaction A, Citrate hydro-lyase) (ACONTa), EC 4.2.1.3
   Citrate ⇌ Cis-Aconitate + H2O  (cytosol)
   Genes: k141_39_27
   Rhea 10228, 10229; KEGG R01325; MetaNetX MNXR95386

7. FRD, EC 1.3.5.1
   FADH2 + Fumarate → FAD + Succinate  (cytosol)
   Genes: k141_42_296
   Rhea 30343, 30344; KEGG R00408; MetaNetX MNXR99636

8. Fumarate reductase (FRD2)
   Fumarate + Menaquinol 8 → Menaquinone 8 + Succinate  (cytosol)
   Genes: k141_42_296 or k141_70_72 or (k141_42_296 and k141_70_72)
   Rhea 29215, 29216; MetaNetX MNXR99637

9. Fumarate reductase (FRD3), EC 1.3.99.1
   2-Demethylmenaquinol 8 + Fumarate → 2-Demethylmenaquinone 8 + Succinate  (cytosol)
   Genes: k141_42_296 or k141_70_72 or (k141_42_296 and k141_70_72)
   MetaNetX MNXR99639

10. Fumarase (FUM), EC 4.2.1.2
   Fumarate + H2O ⇌ L-Malate  (cytosol)
   Genes: k141_42_215 or k141_71_176
   Rhea 12460, 12461; KEGG R01082; MetaNetX MNXR99705

11. Malate dehydrogenase (MDH), EC 1.1.1.299, 1.1.1.37
   L-Malate + NAD+ ⇌ H+ + NADH + Oxaloacetate  (cytosol)
   Genes: k141_42_323
   Rhea 21432, 21433; KEGG R00342; MetaNetX MNXR101439

12. Succinate dehydrogenase (SUCD1), EC 1.3.5.1
   FADH2 + Fumarate → FAD + Succinate  (cytosol)
   Genes: k141_42_296 or k141_70_72
   Rhea 30343, 30344; KEGG R00408; MetaNetX MNXR99636

Genes: k141_39_27, k141_39_26, k141_10_1, k141_71_172, k141_42_296, k141_70_72, k141_42_215, k141_71_176, k141_39_29, k141_69_156, k141_69_157, k141_42_323